1496.5035.PATRIC.KEGGprot.bhi (csbl/cdifficile_diet_interactions): Nicotinate and nicotinamide metabolism
Organism: an organism or community that the file does not name
15 reactions and 16 genes.
The model file names no subsystems; reactions are grouped by the subsystem or pathway that their identifiers have in BiGG, VMH, KEGG or MetaCyc, so a group may be only a fragment of its pathway.
Identifiers like cdf:CD630_23710 are KEGG genes, often of other species, which seem to stand in for this genome's matching genes.

1. L-Aspartate Oxidase (rxn20003_c), EC 1.4.3.16
   O2 + L-Aspartate => H2O2 + Iminoaspartate  (cytosol)
   Genes: cdf:CD630_23710

2. Quinolinate Synthase (rxn20661_c), EC 2.5.1.72
   Iminoaspartate + Glycerone-phosphate => Quinolinate + 2 H2O + Phosphate + H+  (cytosol)
   Genes: cdl:CDR20291_2259

3. Rxnbwi-19.X (rxn38696_c), EC 2.7.1.23
   ATP + NAD <=> NADP + ADP + H+  (cytosol)
   Genes: cdf:CD630_10490

4. Nad(+) Synthetase (rxn32216_c), EC 6.3.1.5, 6.3.5.1
   Deamido-NAD + ATP + NH3 => NAD + PPi + AMP + 2 H+  (cytosol)
   Genes: cdc:CD196_0744

5. Nicotinamide-D-ribonucleotide amidohydrolase (rxn01669_c), EC 3.5.1.42
   Nicotinamide ribonucleotide + H2O <=> NH3 + Nicotinate ribonucleotide  (cytosol)
   Genes: cdf:CD630_14090

6. Nicotinate Phosphoribosyltransferase (rxn31946_c), EC 2.4.2.11
   PPi + Nicotinate ribonucleotide <=> PRPP + Niacin  (cytosol)
   Genes: aaxa:NCTC10138_01451 or cdf:CD630_35430

7. Nicotinamidase (rxn38280_c), EC 3.5.1.19, 3.5.1.4
   Nicotinamide + H2O <=> NH3 + Niacin  (cytosol)
   Genes: fia:NA23_04480

8. Nicotinate D-ribonucleoside:orthophosphate ribosyltransferase (rxn01647_c), EC 2.4.2.1
   Nicotinate D-ribonucleoside + Phosphate <=> H+ + Niacin + Ribose 1-phosphate  (cytosol)
   Genes: ols:Olsu_1422 or cdc:CD196_1084

9. nicotinate:NADP+ 6-oxidoreductase (hydroxylating) (rxn01261_c), EC 1.17.1.5
   H2O + NADP + Niacin <=> 6-Hydroxynicotinate + NADPH + H+  (cytosol)
   Genes: dor:Desor_1381

10. N-Ribosylnicotinamide:orthophosphate ribosyltransferase (rxn01646_c), EC 2.4.2.1
   Phosphate + N-Ribosylnicotinamide <=> H+ + Nicotinamide + Ribose 1-phosphate  (cytosol)
   Genes: ols:Olsu_1422 or cdc:CD196_1084

11. Nicotinate D-ribonucleotide phosphohydrolase (rxn02400_c), EC 3.1.3.5
   H2O + Nicotinate ribonucleotide => Nicotinate D-ribonucleoside + Phosphate  (cytosol)
   Genes: caqu:CAQU_08040 or cdc:CD196_2377 or tco:Theco_1499

12. Nicotinamide ribonucleotide phosphohydrolase (rxn30860_c), EC 3.1.3.5
   H2O + Nicotinamide ribonucleotide <=> N-Ribosylnicotinamide + Phosphate  (cytosol)
   Genes: caqu:CAQU_08040 or cdc:CD196_2377 or tco:Theco_1499

13. ATP:N-ribosylnicotinamide 5'-phosphotransferase (rxn01671_c), EC 2.7.1.22
   ATP + N-Ribosylnicotinamide <=> ADP + H+ + Nicotinamide ribonucleotide  (cytosol)
   Genes: smf:Smon_0517

14. ATP:nicotinamide-nucleotide adenylyltransferase (rxn00105_c), EC 2.7.7.1, 2.7.7.18
   ATP + Nicotinamide ribonucleotide <=> NAD + PPi  (cytosol)

15. N-ribosylnicotinamide ribohydrolase (rxn15165_c), EC 3.2.2.-, 3.2.2.1
   H2O + N-Ribosylnicotinamide => beta-D-Ribofuranose + H+ + Nicotinamide  (cytosol)
   Genes: cdc:CD196_1605